# Cardiolipin Biosynthesis CL(8:0/15:0/15:0/15:0) (SMP0677738)

Organism: Rattus norvegicus
Category: Metabolite Pathway / Metabolic
Propagated by homology from SMP0231646

## Description
Cardiolipin (CL) is an important component of the inner mitochondrial membrane where it constitutes about 20% of the total lipid composition. It is essential for the optimal function of numerous enzymes that are involved in mitochondrial energy metabolism (Wikipedia). Cardiolipin biosynthesis occurs mainly in the mitochondria, but there also exists an alternative synthesis route for CDP-diacylglycerol that takes place in the endoplasmic reticulum. This second route may supplement this pathway. All membrane-localized enzymes are coloured dark green in the image. First, dihydroxyacetone phosphate (or glycerone phosphate) from glycolysis is used by the cytosolic enzyme glycerol-3-phosphate dehydrogenase [NAD(+)] to synthesize sn-glycerol 3-phosphate. Second, the mitochondrial outer membrane enzyme glycerol-3-phosphate acyltransferase esterifies an acyl-group to the sn-1 position of sn-glycerol 3-phosphate to form 1-acyl-sn-glycerol 3-phosphate (lysophosphatidic acid or LPA). Third, the enzyme 1-acyl-sn-glycerol-3-phosphate acyltransferase converts LPA into phosphatidic acid (PA or 1,2-diacyl-sn-glycerol 3-phosphate) by esterifying an acyl-group to the sn-2 position of the glycerol backbone. PA is then transferred to the inner mitochondrial membrane to continue cardiolipin synthesis. Fourth, magnesium-dependent phosphatidate cytidylyltransferase catalyzes the conversion of PA into CDP-diacylglycerol. Fifth, CDP-diacylglycerol--glycerol-3-phosphate 3-phosphatidyltransferase synthesizes phosphatidylglycerophosphate (PGP). Sixth, phosphatidylglycerophosphatase and protein-tyrosine phosphatase dephosphorylates PGP to form phosphatidylglycerol (PG). Last, cardiolipin synthase catalyzes the synthesis of cardiolipin by transferring a phosphatidyl group from a second CDP-diacylglycerol to PG. It requires a divalent metal cation cofactor.

## References
PMID 15057822, PMID 22673903, PMID 15489334, PMID 15632090